Amino sugar and nucleotide sugar metabolism in an organism or community that the file does not name
Subsystem of Pseudomonas_E_iridis_S13_bc10__testmultiplegenomes_RAST_fbamodel_SEED_model (TheMEMOLab/SalmonMicrobialGenomeAtlas_SMGA), a genome-scale metabolic model of an organism or community that the file does not name. It holds 10 reactions and 10 genes.
The model file names no subsystems; reactions are grouped by the subsystem or pathway that their identifiers have in BiGG, VMH, KEGG or MetaCyc, so a group may be only a fragment of its pathway.

reaction | equation | compartment | EC | gene rule | PMID
CDPglucose 4,6-hydro-lyase | CDP-glucose → H2O + CDP-4-dehydro-6-deoxy-D-glucose | cytosol_0 | 4.2.1.45 | Pseudomonas_E_iridis_S13_bc10__testmultiplegenomes.RAST.CDS.2940 | -
N-Acetyl-D-glucosamine-6-phosphate amidohydrolase | H2O + N-Acetyl-D-glucosamine 6-phosphate ⇌ Acetate + D-Glucosamine phosphate | cytosol_0 | 3.5.1.25 | Pseudomonas_E_iridis_S13_bc10__testmultiplegenomes.RAST.CDS.3434 | -
D glucosamine 6 phosphate aminohydrolase ketol isomerizing | H2O + D-Glucosamine phosphate → NH3 + D-fructose-6-phosphate | cytosol_0 | 3.5.99.6 | Pseudomonas_E_iridis_S13_bc10__testmultiplegenomes.RAST.CDS.3435 | -
D-Glucosamine 1-phosphate 1,6-phosphomutase | D-Glucosamine1-phosphate ⇌ D-Glucosamine phosphate | cytosol_0 | 5.4.2.10 | Pseudomonas_E_iridis_S13_bc10__testmultiplegenomes.RAST.CDS.3681 | -
UDP-N-acetylmuramate:NADP+ oxidoreductase | NADP + UDP-MurNAc ⇌ NADPH + H+ + UDP-N-acetylglucosamine enolpyruvate | cytosol_0 | 1.1.1.158, 1.3.1.98 | Pseudomonas_E_iridis_S13_bc10__testmultiplegenomes.RAST.CDS.319 | -
chitobiose N acetylglucosaminohydrolase | H2O + Chitobiose → 2 N-Acetyl-D-glucosamine | cytosol_0 | 3.2.1.52 | Pseudomonas_E_iridis_S13_bc10__testmultiplegenomes.RAST.CDS.2352 or Pseudomonas_E_iridis_S13_bc10__testmultiplegenomes.RAST.CDS.627 | -
N acetyl D glucosamine 2 epimerase | N-Acetyl-D-glucosamine ⇌ N-Acetyl-D-mannosamine | cytosol_0 | 2.7.1.59, 5.1.3.8 | Pseudomonas_E_iridis_S13_bc10__testmultiplegenomes.RAST.CDS.120 | -
Acetyl-CoA:D-glucosamine-1-phosphate N-acetyltransferase | Acetyl-CoA + D-Glucosamine1-phosphate → CoA + H+ + N-Acetyl-D-glucosamine1-phosphate | cytosol_0 | 2.3.1.157 | Pseudomonas_E_iridis_S13_bc10__testmultiplegenomes.RAST.CDS.4465 and Pseudomonas_E_iridis_S13_bc10__testmultiplegenomes.RAST.CDS.4465 | -
UTP:N-acetyl-alpha-D-glucosamine-1-phosphate uridylyltransferase | UTP + N-Acetyl-D-glucosamine1-phosphate → PPi + UDP-N-acetylglucosamine | cytosol_0 | 2.7.7.23 | Pseudomonas_E_iridis_S13_bc10__testmultiplegenomes.RAST.CDS.4465 and Pseudomonas_E_iridis_S13_bc10__testmultiplegenomes.RAST.CDS.4465 | -
Phosphoenolpyruvate UDP N acetyl D glucosamine 1 carboxyvinyl transferase | UDP-N-acetylglucosamine + Phosphoenolpyruvate → Phosphate + UDP-N-acetylglucosamine enolpyruvate | cytosol_0 | 2.5.1.7 | Pseudomonas_E_iridis_S13_bc10__testmultiplegenomes.RAST.CDS.3585 | -